Arginine and Proline Metabolism in Streptomyces coelicolor A3(2)
Subsystem of Sco4, a genome-scale metabolic model of Streptomyces coelicolor A3(2). It holds 42 reactions and 51 genes.

reaction | equation | compartment | EC | gene rule | PMID
ACOTA: acetylornithine transaminase | 2-Oxoglutarate + N2-Acetyl-L-ornithine <=> L-Glutamate + N-Acetyl-L-glutamate 5-semialdehyde | cytoplasm | 2.6.1.11 | SCO1577 | -
AGPR: N-acetyl-g-glutamyl-phosphate reductase | Nicotinamide adenine dinucleotide phosphate + Phosphate + N-Acetyl-L-glutamate 5-semialdehyde <=> Nicotinamide adenine dinucleotide phosphate - reduced + H+ + N-Acetyl-L-glutamyl 5-phosphate | cytoplasm | 1.2.1.38 | SCO1580 | -
ACGS: N-acetylglutamate synthase | Acetyl-CoA + L-Glutamate => Coenzyme A + H+ + N-Acetyl-L-glutamate | cytoplasm | 2.3.1.1 | SCO1579 or SCO3376 | -
ACGK: acetylglutamate kinase | ATP + N-Acetyl-L-glutamate => ADP + N-Acetyl-L-glutamyl 5-phosphate | cytoplasm | 2.7.2.8 | SCO1578 | -
ORNTAC: ornithine transacetylase | L-Glutamate + N2-Acetyl-L-ornithine <=> N-Acetyl-L-glutamate + Ornithine | cytoplasm | 2.3.1.35 | SCO1579 | -
OCBTi: ornithine carbamoyltransferase (irreversible) | Carbamoyl phosphate + Ornithine => H+ + Phosphate + L-Citrulline | cytoplasm | 2.1.3.3 | SCO5976 | -
ARGSS: argininosuccinate synthase | L-Aspartate + ATP + L-Citrulline => H+ + AMP + Diphosphate + N(omega)-(L-Arginino)succinate | cytoplasm | 6.3.4.5 | SCO7036 | -
ARGSL: argininosuccinate lyase | N(omega)-(L-Arginino)succinate <=> L-Arginine + Fumarate | cytoplasm | 4.3.2.1 | SCO1570 | -
ARGD: Arginine Deiminase | H2O + L-Arginine => Ammonium + L-Citrulline | cytoplasm | 3.5.3.6 | SCO0613 or SCO5975 | -
ORNDC: Ornithine Decarboxylase | H+ + Ornithine => CO2 + Putrescine | cytoplasm | 4.1.1.17 | SCO6035 | -
PTRCTA: Putrescine Transaminase | 2-Oxoglutarate + Putrescine => L-Glutamate + 4-Aminobutanal | cytoplasm | 2.6.1.29 | SCO1284 | -
ABUTD: Aminobutyraldehyde dehydrogenase | H2O + Nicotinamide adenine dinucleotide + 4-Aminobutanal => 2 H+ + Nicotinamide adenine dinucleotide - reduced + 4-Aminobutanoate | cytoplasm | 1.2.1.19 | SCO5657 or SCO5666 | -
ABTA: 4-aminobutyrate transaminase | 2-Oxoglutarate + 4-Aminobutanoate => L-Glutamate + Succinic semialdehyde | cytoplasm | 2.6.1.19 | SCO5676 or SCO7034 | -
GLU5K: glutamate 5-kinase | L-Glutamate + ATP => ADP + L-Glutamate 5-phosphate | cytoplasm | 2.7.2.11 | SCO2587 | -
G5SD: glutamate-5-semialdehyde dehydrogenase | Nicotinamide adenine dinucleotide phosphate - reduced + H+ + L-Glutamate 5-phosphate => Nicotinamide adenine dinucleotide phosphate + Phosphate + L-Glutamate 5-semialdehyde | cytoplasm | 1.2.1.41 | SCO2585 | -
G5SADs: L-glutamate 5-semialdehyde dehydratase (spontaneous) | L-Glutamate 5-semialdehyde => H+ + H2O + 1-Pyrroline-5-carboxylate | cytoplasm | - | - | -
P5CD: 1-pyrroline-5-carboxylate dehydrogenase | 2 H2O + Nicotinamide adenine dinucleotide + 1-Pyrroline-5-carboxylate => H+ + Nicotinamide adenine dinucleotide - reduced + L-Glutamate | cytoplasm | 1.5.1.12 | SCO5520 | -
P5CR: pyrroline-5-carboxylate reductase | Nicotinamide adenine dinucleotide phosphate - reduced + 2 H+ + 1-Pyrroline-5-carboxylate => Nicotinamide adenine dinucleotide phosphate + L-Proline | cytoplasm | 1.5.1.2 | SCO3337 | -
PROD2: Proline dehydrogenase | L-Proline + Flavin adenine dinucleotide oxidized => H+ + 1-Pyrroline-5-carboxylate + Flavin adenine dinucleotide reduced | cytoplasm | 1.5.99.8 | SCO5519 | -
PUTA3: L-Glutamate 5-semialdehyde:NAD+ oxidoreductase | H2O + Nicotinamide adenine dinucleotide + L-Glutamate 5-semialdehyde => 2 H+ + Nicotinamide adenine dinucleotide - reduced + L-Glutamate | cytoplasm | 1.5.1.12 | SCO5520 | -
SSALy: succinate-semialdehyde dehydrogenase (NADP) | Nicotinamide adenine dinucleotide phosphate + H2O + Succinic semialdehyde => Nicotinamide adenine dinucleotide phosphate - reduced + 2 H+ + Succinate | cytoplasm | 1.2.1.16 | SCO1204 or SCO4780 or SCO7035 | -
RXN-11566: carboxyspermidine dehydrogenase | Nicotinamide adenine dinucleotide phosphate - reduced + H+ + Putrescine + L-Aspartate 4-semialdehyde => Nicotinamide adenine dinucleotide phosphate + H2O + carboxyspermidine | cytoplasm | 1.5.1.43 | SCO7644 | -
ORNTA: ornithine transaminase | 2-Oxoglutarate + Ornithine => L-Glutamate + L-Glutamate 5-semialdehyde | cytoplasm | 2.6.1.13 | SCO1223 | -
ADMDC: adenosylmethionine decarboxylase | H+ + S-Adenosyl-L-methionine => CO2 + S-Adenosylmethioninamine | cytoplasm | 4.1.1.50 | - | -
APCS: aminopropylcadaverine synthase | S-Adenosylmethioninamine + 1,5-Diaminopentane => H+ + 5-Methylthioadenosine + N-3-aminopropyl-1,5-diaminopentane | cytoplasm | 2.5.1.16 | SCO3655 or SCO2455 | -
MTAN: methylthioadenosine nucleosidase | H2O + 5-Methylthioadenosine => Adenine + 5-Methylthio-D-ribose | cytoplasm | 3.2.2.16 | SCO5431 | -
AGMD: agmatine deiminase | H2O + Agmatine => Ammonium + N-Carbamoylputrescine | cytoplasm | 3.5.3.12 | SCO5527 | -
CPTRCA: N-carbamoylputrescine amidase | 2 H+ + H2O + N-Carbamoylputrescine => CO2 + Ammonium + Putrescine | cytoplasm | 3.5.1.53 | SCO6414 | -
AGMT: agmatinase | H2O + Agmatine => Putrescine + Urea | cytoplasm | 3.5.3.11 | SCO2770 | -
UREA: urease | 2 H+ + H2O + Urea => CO2 + 2 Ammonium | cytoplasm | 3.5.1.5 | (SCO1234 and SCO1235 and SCO1236) or (SCO5525 and SCO5526) | -
AMPTASEPG: aminopeptidase (pro-gly) | H2O + L-Prolinylglycine => Glycine + L-Proline | cytoplasm | 3.4.11.2 | SCO2018 or SCO2635 or SCO2643 | -
CBPS: carbamoyl-phosphate synthase (glutamine-hydrolysing) | H2O + 2 ATP + L-Glutamine + Bicarbonate => 2 H+ + L-Glutamate + 2 ADP + Phosphate + Carbamoyl phosphate | cytoplasm | 6.3.5.5 | SCO1483 and SCO1484 | -
HPROb: L-hydroxyproline reductase (NADP) | Nicotinamide adenine dinucleotide phosphate - reduced + 2 H+ + L-1-Pyrroline-3-hydroxy-5-carboxylate => Nicotinamide adenine dinucleotide phosphate + trans-4-Hydroxy-L-proline | cytoplasm | 1.5.1.2 | SCO3337 | -
PHCD: L-1-pyrroline-3-hydroxy-5-carboxylate dehydrogenase | 2 H2O + Nicotinamide adenine dinucleotide + L-1-Pyrroline-3-hydroxy-5-carboxylate => H+ + Nicotinamide adenine dinucleotide - reduced + L-erythro-4-Hydroxyglutamate | cytoplasm | 1.5.1.12 | SCO5520 | -
EHGLAT: L-erythro-4-Hydroxyglutamate:2-oxoglutarate aminotransferase | 2-Oxoglutarate + L-erythro-4-Hydroxyglutamate => L-Glutamate + 4-Hydroxy-2-oxoglutarate | cytoplasm | 2.6.1.1 | SCO4645 or SCO3658 | -
DDPGA: 2-dehydro-3-deoxy-phosphogluconate aldolase | 4-Hydroxy-2-oxoglutarate <=> Pyruvate + Glyoxylate | cytoplasm | 4.1.2.16 | SCO0852 or SCO2298 or SCO3473 or SCO3495 | -
PHCHGS: L-1-Pyrroline-3-hydroxy-5-carboxylate spontaneous conversion to L-4-Hydroxyglutamate semialdehyde | H+ + H2O + L-1-Pyrroline-3-hydroxy-5-carboxylate <=> L-4-Hydroxyglutamate semialdehyde | cytoplasm | - | - | -
4HGLSD: L-4-hydroxyglutamate semialdehyde dehydrogenase | H2O + Nicotinamide adenine dinucleotide + L-4-Hydroxyglutamate semialdehyde => 2 H+ + Nicotinamide adenine dinucleotide - reduced + L-erythro-4-Hydroxyglutamate | cytoplasm | 1.5.1.12 | SCO5520 | -
RXN-8003_NADPH: cis-4-hydroxy-D-proline dehydrogenase;D-hydroxyproline dehydrogenase (NADPH) | Nicotinamide adenine dinucleotide phosphate - reduced + O2 + cis-4-hydroxy-D-proline => H+ + Nicotinamide adenine dinucleotide phosphate + 2 H2O + 1-pyrroline-4-hydroxy-2-carboxylate | cytoplasm | - | SCO6289 | -
3.5.4.22-RXN: Delta1-pyrroline-4-hydroxy-2-carboxylate deaminase | H+ + H2O + 1-pyrroline-4-hydroxy-2-carboxylate => Ammonium + 2,5-Dioxopentanoate | cytoplasm | 3.5.4.22 | SCO6292 | -
TRANS-L-3-HYDROXYPROLINE-DEHYDRATASE-RXN: trans-3-hydroxy-L-proline dehydratase | trans-3-hydroxy-L-proline => H+ + H2O + 1-pyrroline-2-carboxylate | cytoplasm | 4.2.1.77 | SCO6293 | -
RXN-8003_NADH: cis-4-hydroxy-D-proline dehydrogenase;D-hydroxyproline dehydrogenase (NADH) | O2 + Nicotinamide adenine dinucleotide - reduced + cis-4-hydroxy-D-proline => H+ + 2 H2O + Nicotinamide adenine dinucleotide + 1-pyrroline-4-hydroxy-2-carboxylate | cytoplasm | - | SCO6289 | -

Genes: SCO5520, SCO5676, SCO7034, SCO5657, SCO5666, SCO1578, SCO1579, SCO3376, SCO1577, SCO5527, SCO2770, SCO1580, SCO2018, SCO2635, SCO2643, SCO3655, SCO2455, SCO0613, SCO5975, SCO1570, SCO7036, SCO1483, SCO1484, SCO6414, SCO0852, SCO2298, SCO3473, SCO3495, SCO4645, SCO3658, SCO2585, SCO2587, SCO3337, SCO5431, SCO5976, SCO6035, SCO1223, SCO5519, SCO1284, SCO1204, SCO4780, SCO7035, SCO1234, SCO1235, SCO1236, SCO5525, SCO5526, SCO6289, SCO6293, SCO7644, SCO6292